Fatty Acid Degradation in an organism or community that the file does not name
Subsystem of SRR9206004.asm1 (Gibbons-Lab/2021_microbiome_course_data), a genome-scale metabolic model of an organism or community that the file does not name. It holds 5 reactions and 7 genes.
The model file names no subsystems; reactions are grouped by the subsystem or pathway that their identifiers have in BiGG, VMH, KEGG or MetaCyc, so a group may be only a fragment of its pathway.

1. Acyl-CoA dehydrogenase (butanoyl-CoA), EC 1.3.1.44, 1.3.1.9, 1.3.99.2
   Crotonoyl-CoA + H+ + NADH -> Butanoyl-CoA + NAD+  (cytosol)
   Genes: k141_36_71

2. Acyl-CoA dehydrogenase (hexanoyl-CoA), EC 1.3.1.44
   H+ + Trans-Hex-2-enoyl-CoA + NADH <-> Hexanoyl-CoA (n-C6:0CoA) + NAD+  (cytosol)
   Genes: k141_36_71

3. Acyl-CoA dehydrogenase (octanoyl-CoA), EC 1.3.99.3
   NAD+ + Octanoyl-CoA (n-C8:0CoA) <-> H+ + NADH + Trans-Oct-2-enoyl-CoA  (cytosol)
   Genes: k141_36_71

4. Fatty acid  CoA ligase  tetradecanoate
   ATP + CoA + Tetradecanoate (n-C14:0) -> AMP + Diphosphate + Tetradecanoyl-CoA (n-C14:0CoA)  (cytosol)
   Genes: k141_12_440 or k141_12_728 or k141_1_313 or k141_21_430 or k141_40_50 or k141_4_7

5. Acyl-CoA dehydrogenase (tetradecanoyl-CoA), EC 1.3.99.3
   NAD+ + Tetradecanoyl-CoA (n-C14:0CoA) <-> H+ + NADH + Trans-Tetradec-2-enoyl-CoA  (cytosol)
   Genes: k141_36_71

Genes: k141_36_71, k141_12_440, k141_12_728, k141_1_313, k141_21_430, k141_40_50, k141_4_7